One subsystem of 727.972 (emmamglass/Bacterial_Pathogens_GENRE_Database), a genome-scale metabolic model of Haemophilus influenzae: 6 reactions and 1 gene.
The model file names no subsystems; reactions are grouped by the subsystem or pathway that their identifiers have in BiGG, VMH, KEGG or MetaCyc, so a group may be only a fragment of its pathway.
Identifiers like hin:HI0988 are KEGG genes, often of other species, which seem to stand in for this genome's matching genes.

1. 2-(2'-methylthio)ethylmalate hydroxymutase, EC 5.4.4.-
   2-(2'-Methylthio)ethylmalate ⇌ 3-(2'-Methylthio)ethylmalate  (cytosol)
   Genes: hin:HI0988

2. 2-(3'-methylthio)heptylmalate hydroxymutase, EC 5.4.4.-
   2-(7'-Methylthio)heptylmalate ⇌ 3-(7'-Methylthio)heptylmalate  (cytosol)
   Genes: hin:HI0988

3. 2-(3'-methylthio)butylmalate hydroxymutase, EC 5.4.4.-
   2-(4'-Methylthio)butylmalate ⇌ 3-(4'-Methylthio)butylmalate  (cytosol)
   Genes: hin:HI0988

4. 2-(3'-methylthio)pentylmalate hydroxymutase, EC 5.4.4.-
   2-(5'-Methylthio)pentylmalate ⇌ 3-(5'-Methylthio)pentylmalate  (cytosol)
   Genes: hin:HI0988

5. 2-(3'-methylthio)hexylmalate hydroxymutase, EC 5.4.4.-
   2-(6'-Methylthio)hexylmalate ⇌ 3-(6'-Methylthio)hexylmalate  (cytosol)
   Genes: hin:HI0988

6. 2-(3'-methylthio)propylmalate hydroxymutase, EC 5.4.4.-
   2-(3'-Methylthio)propylmalate ⇌ 3-(3'-Methylthio)propylmalate  (cytosol)
   Genes: hin:HI0988

Subsystem: Glucosinolate biosynthesis